carve_Btheta (inestm28/BioinformaticsDissertation2022): Metabolite Repair
Organism: an organism or community that the file does not name
8 reactions and 2 genes.
The model file names no subsystems; reactions are grouped by the subsystem or pathway that their identifiers have in BiGG, VMH, KEGG or MetaCyc, so a group may be only a fragment of its pathway.

1. NADH hydratase (NADHHR)
   H2O + NADH → (R)-NADHX  (cytosol)
   Genes: WP_008759940.1 (can also be spontaneous)

2. NADHX epimerase (NADHXE)
   Adenosine 5'-(3-{5-[(2S)-5-carbamoyl-2-hydroxy-3,4-dihydropyridin-1-yl]-5-deoxy-?-D-ribofuranosyl} dihydrogen diphosphate) ⇌ (R)-NADHX  (cytosol)
   Genes: WP_011109230.1

3. NADH hydratase (NADHHS)
   H2O + NADH → Adenosine 5'-(3-{5-[(2S)-5-carbamoyl-2-hydroxy-3,4-dihydropyridin-1-yl]-5-deoxy-?-D-ribofuranosyl} dihydrogen diphosphate)  (cytosol)
   Genes: WP_008759940.1 (can also be spontaneous)

4. NADHX dehydratase (NADHXD)
   ADP + Adenosine 5'-(3-{5-[(2S)-5-carbamoyl-2-hydroxy-3,4-dihydropyridin-1-yl]-5-deoxy-?-D-ribofuranosyl} dihydrogen diphosphate) → AMP + H+ + NADH + Phosphate  (cytosol)
   Genes: WP_011109230.1

5. NADPH hydratase (NADPHHR)
   H2O + NADPH → (R)-NADPHX  (cytosol)
   Genes: WP_008759940.1 (can also be spontaneous)

6. NADPHX epimerase (NADPHXE)
   (R)-NADPHX ⇌ (S)-NADPHX  (cytosol)
   Genes: WP_011109230.1

7. NADPHX dehydratase (NADPHXD)
   ADP + (S)-NADPHX → AMP + H+ + NADPH + Phosphate  (cytosol)
   Genes: WP_011109230.1

8. NADPH hydratase (NADPHHS)
   H2O + NADPH → (S)-NADPHX  (cytosol)
   Genes: WP_008759940.1 (can also be spontaneous)